filtered-Reactions.tbl (DriesClose/Validation-PaRMMoSaHN): (5Z)-dodecenoate biosynthesis I
Organism: an organism or community that the file does not name
30 reactions and 3 genes.

- NADP + R-3-hydroxypalmitoyl-acyl-carrierprotein- <-> H+ + NADPH + 3-oxohexadecanoyl-acp in the cytosol. (3R)-3-Hydroxypalmitoyl-[acyl-carrier-protein]:NADP+ oxidoreductase (EC 1.1.1.100), encoded by NOEMGP_14435. KEGG R04543; MetaNetX MNXR94946.
- NADP + D-3-Hydroxyhexanoyl-[acp] <-> H+ + NADPH + 3-Oxohexanoyl-[acp] in the cytosol. (3R)-3-Hydroxyhexanoyl-[acyl-carrier-protein]:NADP+ oxidoreductase (EC 1.1.1.100), encoded by NOEMGP_14435. KEGG R04953; MetaNetX MNXR94952.
- NADP + (R)-3-Hydroxybutanoyl-[acyl-carrier protein] <-> H+ + NADPH + Acetoacetyl-ACP in the cytosol. (3R)-3-Hydroxybutanoyl-[acyl-carrier protein]:NADP+ oxidoreductase (EC 1.1.1.100), encoded by NOEMGP_14435. KEGG R04533; MetaNetX MNXR94951.
- NADP + D-3-Hydroxydodecanoyl-[acp] <-> H+ + NADPH + 3-oxododecanoyl-acp in the cytosol. (3R)-3-Hydroxydodecanoyl-[acyl-carrier-protein]:NADP+ oxidoreductase (EC 1.1.1.100), encoded by NOEMGP_14435. KEGG R04964; MetaNetX MNXR94942.
- NADP + (R)-3-Hydroxyoctanoyl-[acyl-carrier protein] <-> H+ + NADPH + 3-oxooctanoyl-acp in the cytosol. (3R)-3-Hydroxyoctanoyl-[acyl-carrier-protein]:NADP+ oxidoreductase (EC 1.1.1.100), encoded by NOEMGP_14435. KEGG R04536; MetaNetX MNXR94953.
- NADP + HMA <-> H+ + NADPH + 3-oxotetradecanoyl-acp in the cytosol. (3R)-3-Hydroxytetradecanoyl-[acyl-carrier-protein]:NADP+ oxidoreductase (EC 1.1.1.100), encoded by NOEMGP_14435. KEGG R04566; MetaNetX MNXR94944.
- H+ + Octanoyl-ACP + Malonyl-acyl-carrierprotein- -> CO2 + 3-oxodecanoyl-acp + ACP in the cytosol. Octanoyl-[acyl-carrier protein]:malonyl-[acyl-carrier-protein] C-acyltransferase (decarboxylating) (EC 2.3.1.179, 2.3.1.41), encoded by NOEMGP_14415 or NOEMGP_14440. KEGG R04960; MetaNetX MNXR109251.
- H+ + NADPH + 3-oxodecanoyl-acp -> NADP + (R)-3-Hydroxydecanoyl-[acyl-carrier protein] in the cytosol. (3R)-3-Hydroxydecanoyl-[acyl-carrier-protein]:NADP+ oxidoreductase (EC 1.1.1.100), encoded by NOEMGP_14435. KEGG R04534; MetaNetX MNXR94941.
- H+ + Malonyl-acyl-carrierprotein- + Myristoyl-ACP -> CO2 + 3-oxohexadecanoyl-acp + ACP in the cytosol. Tetradecanoyl-[acyl-carrier protein]:malonyl-[acyl-carrier-protein] C-acyltransferase (decarboxylating) (EC 2.3.1.179, 2.3.1.41), encoded by NOEMGP_14415 or NOEMGP_14440. KEGG R04968; MetaNetX MNXR109257.
- H+ + Malonyl-acyl-carrierprotein- + Dodecanoyl-ACP -> CO2 + 3-oxotetradecanoyl-acp + ACP in the cytosol. dodecanoyl-[acyl-carrier-protein]:malonyl-[acyl-carrier-protein] C-acyltransferase (decarboxylating) (EC 2.3.1.179, 2.3.1.41), encoded by NOEMGP_14415 or NOEMGP_14440. KEGG R04726; MetaNetX MNXR109082.
- H+ + Malonyl-acyl-carrierprotein- + Butyryl-ACP -> CO2 + 3-Oxohexanoyl-[acp] + ACP in the cytosol. butyryl-[acyl-carrier protein]:malonyl-[acyl-carrier-protein] C-acyltransferase (decarboxylating) (EC 2.3.1.179, 2.3.1.41), encoded by NOEMGP_14415 or NOEMGP_14440. KEGG R04952; MetaNetX MNXR109245.
- H+ + Malonyl-acyl-carrierprotein- + Decanoyl-ACP -> CO2 + 3-oxododecanoyl-acp + ACP in the cytosol. Decanoyl-[acyl-carrier protein]:malonyl-[acyl-carrier-protein] C-acyltransferase (decarboxylating) (EC 2.3.1.179, 2.3.1.41), encoded by NOEMGP_14415 or NOEMGP_14440. KEGG R04963; MetaNetX MNXR109254.
- H+ + Malonyl-acyl-carrierprotein- + Hexanoyl-ACP -> CO2 + 3-oxooctanoyl-acp + ACP in the cytosol. hexanoyl-[acyl-carrier protein]:malonyl-[acyl-carrier-protein] C-acyltransferase (decarboxylating) (EC 2.3.1.179, 2.3.1.41), encoded by NOEMGP_14415 or NOEMGP_14440. KEGG R04957; MetaNetX MNXR109248.
- H+ + Malonyl-acyl-carrierprotein- + cis-dec-3-enoyl-[acyl-carrier protein] -> CO2 + ACP + 3-oxo-cis-dodec-5-enoyl-[acyl-carrier protein] in the cytosol. 3-oxoacyl-[acyl-carrier-protein] synthase (n-C12:1) (EC 2.3.1.179, 2.3.1.41), encoded by NOEMGP_14440.
- H+ + NADPH + 3-oxo-cis-dodec-5-enoyl-[acyl-carrier protein] <-> NADP + (R)-3-hydroxy-cis-dodec-5-enoyl-[acyl-carrier protein] in the cytosol. 3-oxoacyl-[acyl-carrier-protein] reductase (n-C12:1) (EC 1.1.1.100), encoded by NOEMGP_14435.
- H+ + Malonyl-acyl-carrierprotein- + cis-dodec-5-enoyl-[acyl-carrier protein] -> CO2 + ACP + 3-oxo-cis-myristol-7-eoyl-[acyl-carrier protein] in the cytosol. 3-oxoacyl-[acyl-carrier-protein] synthase (n-C14:1) (EC 2.3.1.179, 2.3.1.41), encoded by NOEMGP_14440.
- H+ + NADPH + 3-oxo-cis-myristol-7-eoyl-[acyl-carrier protein] <-> NADP + (R)-3-hydroxy-cis-myristol-7-eoyl-[acyl-carrier protein] in the cytosol. 3-oxoacyl-[acyl-carrier-protein] reductase (n-C14:1) (EC 1.1.1.100), encoded by NOEMGP_14435.
- H+ + Malonyl-acyl-carrierprotein- + Tetradecenoyl-ACP -> CO2 + ACP + 3-oxo-cis-palm-9-eoyl-[acyl-carrier protein] in the cytosol. 3-oxoacyl-[acyl-carrier-protein] synthase (n-C16:1) (EC 2.3.1.179, 2.3.1.41), encoded by NOEMGP_14440.
- H+ + NADPH + 3-oxo-cis-palm-9-eoyl-[acyl-carrier protein] <-> NADP + (R)-3-hydroxy-cis-palm-9-eoyl-[acyl-carrier protein] in the cytosol. 3-oxoacyl-[acyl-carrier-protein] reductase (n-C16:1) (EC 1.1.1.100), encoded by NOEMGP_14435.
- H+ + Malonyl-acyl-carrierprotein- + Palmitoyl-ACP -> CO2 + ACP + 3-Oxooctadecanoyl-[acyl-carrier protein] in the cytosol. 3-oxoacyl-[acyl-carrier-protein] synthase (n-C18:0) (EC 2.3.1.179, 2.3.1.41), encoded by NOEMGP_14440.
- H+ + NADPH + 3-Oxooctadecanoyl-[acyl-carrier protein] <-> NADP + R-3-Hydroxyoctadecanoyl-acyl-carrierprotein- in the cytosol. 3-oxoacyl-[acyl-carrier-protein] reductase (n-C18:0) (EC 1.1.1.100), encoded by NOEMGP_14435.
- H+ + Malonyl-acyl-carrierprotein- + Hexadecenoyl-ACP -> CO2 + ACP + 3-oxo-cis-vacc-11-enoyl-[acyl-carrier protein] in the cytosol. 3-oxoacyl-[acyl-carrier-protein] synthase (n-C18:1) (EC 2.3.1.179, 2.3.1.41), encoded by NOEMGP_14440.
- H+ + NADPH + 3-oxo-cis-vacc-11-enoyl-[acyl-carrier protein] <-> NADP + (R)-3-hydroxy-cis-vacc-11-enoyl-[acyl-carrier protein] in the cytosol. 3-oxoacyl-[acyl-carrier-protein] reductase (n-C18:1) (EC 1.1.1.100), encoded by NOEMGP_14435.
- 12 H+ + 8 NADPH + 4 Malonyl-acyl-carrierprotein- + Iso-C6:0 ACP -> 4 CO2 + 4 H2O + 8 NADP + 4 ACP + Iso-C14:0 ACP in the cytosol. b-ketoacyl synthetase (Iso-C14:0) (EC 2.3.1.179, 2.3.1.41), encoded by NOEMGP_14440.
- 12 H+ + 8 NADPH + 4 Malonyl-acyl-carrierprotein- + Iso-C7:0 ACP -> 4 CO2 + 4 H2O + 8 NADP + 4 ACP + iso-C15:0 ACP in the cytosol. b-ketoacyl synthetase (Iso-C15:0) (EC 2.3.1.179, 2.3.1.41), encoded by NOEMGP_14440.
- 15 H+ + 10 NADPH + 5 Malonyl-acyl-carrierprotein- + Fatty Acid (n-C5:0 ACP) -> 5 CO2 + 5 H2O + 10 NADP + 5 ACP + pentadecanoyl-ACP (n-C15:0ACP) in the cytosol. b-ketoacyl synthetase (C15:0) (EC 2.3.1.179, 2.3.1.41), encoded by NOEMGP_14440.
- 15 H+ + 10 NADPH + 5 Malonyl-acyl-carrierprotein- + Iso-C6:0 ACP -> 5 CO2 + 5 H2O + 10 NADP + 5 ACP + Iso-C16:0 ACP in the cytosol. b-ketoacyl synthetase (Iso-C16:0) (EC 2.3.1.179, 2.3.1.41), encoded by NOEMGP_14440.
- 18 H+ + 12 NADPH + 6 Malonyl-acyl-carrierprotein- + Fatty Acid (n-C5:0 ACP) -> 6 CO2 + 6 H2O + 12 NADP + 6 ACP + heptadecanoyl-ACP (n-C17:0ACP) in the cytosol. b-ketoacyl synthetase (C17:0) (EC 2.3.1.179, 2.3.1.41), encoded by NOEMGP_14440.
- H+ + Malonyl-acyl-carrierprotein- -> CO2 + Acetyl-ACP in the cytosol. MALONYL-ACPDECARBOX-RXN (EC 2.3.1.179, 2.3.1.41), encoded by NOEMGP_14440.
- H+ + Malonyl-acyl-carrierprotein- + Acetyl-ACP -> CO2 + Acetoacetyl-ACP + ACP in the cytosol. Acyl-[acyl-carrier-protein]:malonyl-[acyl-carrier-protein] C-acyltransferase (decarboxylating) (EC 2.3.1.179, 2.3.1.41), encoded by NOEMGP_14415 or NOEMGP_14440. KEGG R04355; MetaNetX MNXR100912.